reductive monocarboxylic acid cycle in an organism or community that the file does not name
Subsystem of C_scindens_ATCC35704 (cumbof/muODE), a genome-scale metabolic model of an organism or community that the file does not name. It holds 3 reactions and 3 genes.

reaction | equation | compartment | EC | gene rule | PMID
rxn04794_c0: propanoyl-CoA:formate C-propanoyltransferase | CoA + 2-Oxobutyrate → Formate + Propionyl-CoA | cytosol | 2.3.1.-, 2.3.1.54 | CP036170_1_2769 or CP036170_1_3383 | -
rxn00157_c0: Acetyl-CoA:formate C-acetyltransferase | Pyruvate + CoA → Formate + Acetyl-CoA | cytosol | 2.3.1.54 | CP036170_1_253 or CP036170_1_2769 or CP036170_1_3383 | -
rxn05938_c0: pyruvate ferredoxin oxidoreductase | H+ + CO2 + Acetyl-CoA + 2 Reducedferredoxin ⇌ Pyruvate + CoA + 2 Oxidizedferredoxin | cytosol | 1.2.7.1 | - | -

Genes: CP036170_1_253, CP036170_1_2769, CP036170_1_3383